One subsystem of KBase model GCF_000300295.4, a genome-scale metabolic model of Piscirickettsia salmonis LF-89 = ATCC VR-1361: 4 reactions and 9 genes.
The model file names no subsystems; reactions are grouped by the subsystem or pathway that their identifiers have in BiGG, VMH, KEGG or MetaCyc, so a group may be only a fragment of its pathway.

- ATP + Glycine + gamma-Glutamylcysteine => ADP + Phosphate + GSH + H+ in the cytosol. gamma-L-Glutamyl-L-cysteine:glycine ligase (ADP-forming) (EC 6.3.2.3), encoded by PSLF89_RS28400 and PSLF89_RS04645.
- H2O + GSH <=> L-Glutamate + Cys-Gly in the cytosol. glutathione gamma-glutamylaminopeptidase (EC 2.3.2.2, 3.4.19.13), encoded by PSLF89_RS24620.
- ATP + L-Glutamate + L-Cysteine => ADP + Phosphate + H+ + gamma-Glutamylcysteine in the cytosol. L-Glutamate:L-cysteine gamma-ligase (ADP-forming) (EC 6.3.2.2), encoded by PSLF89_RS23025.
- H2O + Cys-Gly <=> Glycine + L-Cysteine in the cytosol. L-cysteinylglycine dipeptidase (EC 3.4.11.1, 3.4.11.2, 3.4.11.23), encoded by PSLF89_RS21400 or PSLF89_RS23695 or PSLF89_RS19625 or (PSLF89_RS21780 and PSLF89_RS25725).

Genes: PSLF89_RS28400, PSLF89_RS04645, PSLF89_RS23025, PSLF89_RS21400, PSLF89_RS23695, PSLF89_RS19625, PSLF89_RS21780, PSLF89_RS25725, PSLF89_RS24620

Subsystem: Glutathione metabolism